One subsystem of iPfu, Genome-scale metabolic model of Pyrococcus furiosus Strain DSM 3638 (zhanglab/GEM-iPfu), a genome-scale metabolic model of an organism or community that the file does not name: 24 reactions and 18 genes.

1. L-Leucine:2-oxoglutarate aminotransferase (BcAT), EC 2.6.1.-
   2-Oxoglutarate (Akg) + L-Leucine (Leu-L) ⇌ L-Glutamic acid (Glu-L) + 4-Methyl-2-oxopentanoate  (cytosol)
   Genes: PF0121
   Evidence: PMID 24687296

2. L-Valine:2-oxoglutarate aminotransferase (BcAT)
   2-Oxoglutarate (Akg) + L-Valine (Val-L) ⇌ L-Glutamic acid (Glu-L) + 2-Oxoisovalerate (OxoIV)  (cytosol)
   Genes: PF0121
   Evidence: PMID 24687296

3. L-Isoleucine:2-oxoglutarate aminotransferase (BcAT), EC 2.6.1.-
   2-Oxoglutarate (Akg) + L-Isoleucine (Ile-L) ⇌ L-Glutamic acid (Glu-L) + (S)-3-Methyl-2-oxopentanoate (OxoIC)  (cytosol)
   Genes: PF0121
   Evidence: PMID 24687296

4. L-Methionine:2-oxoglutarate aminotransferase (BcAT), EC 2.6.1.-
   2-Oxoglutarate (Akg) + L-Methionine (Met-L) ⇌ L-Glutamic acid (Glu-L) + 4-Methylthio-2-oxobutanoic acid  (cytosol)
   Genes: PF0121
   Evidence: PMID 24687296

5. L-Isoleucine:tRNA(Ile) ligase (AMP-forming), EC 6.1.1.5
   ATP + L-Isoleucine (Ile-L) + tRNA(Ile) ⇌ Diphosphate + AMP + L-Isoleucyl-tRNA(Ile)  (cytosol)
   Genes: PF1096

6. L-Leucine:tRNA(Leu) ligase (AMP-forming), EC 6.1.1.4
   ATP + L-Leucine (Leu-L) + tRNA(Leu) ⇌ Diphosphate + AMP + L-Leucyl-tRNA(Leu)  (cytosol)
   Genes: PF0890

7. L-Valine:tRNAVal ligase (AMP-forming), EC 6.1.1.9
   ATP + L-Valine (Val-L) + tRNA(Val) ⇌ Diphosphate + AMP + L-Valyl-tRNA(Val)  (cytosol)
   Genes: PF0290

8. (R)-2-Methylmalate hydro-lyase (2-methylmaleate-forming), EC 4.2.1.35
   D-Citramalate ⇌ H2O + Citraconic acid  (cytosol)
   Genes: (PF1680 and PF1679) or (PF0939 and PF0938)
   Evidence: PMID 17767731, 17449626
   Note: "another potential enzyme is PF1142. Here only keep the genes based on Literature."

9. 2-Isopropylmalate hydrolyase (LeuC), EC 4.2.1.33
   3-Carboxy-3-hydroxy-4-methylpentanoate ⇌ H2O + 2-Isopropylmaleate  (cytosol)
   Genes: (PF1680 and PF1679) or (PF0939 and PF0938)
   Evidence: PMID 17767731, 17449626
   Note: "psammotate from iMAC868 annotated this reaction with the gene PF1142. But changed gene-associations based on the literature."

10. 3-Isopropylmalate hydrolyase (LeuD), EC 4.2.1.33
   (2R,3S)-3-Isopropylmalate ⇌ H2O + 2-Isopropylmaleate  (cytosol)
   Genes: (PF1680 and PF1679) or (PF0939 and PF0938)
   Evidence: PMID 17767731, 17449626

11. (2R,3S)-3-isopropylmalate:NAD+ oxidoreductase, EC 1.1.1.85
   NAD + (2R,3S)-3-Isopropylmalate ⇌ NADH + Proton (H+) + (2S)-2-Isopropyl-3-oxosuccinate  (cytosol)
   Genes: PF0940
   Evidence: PMID 15845397
   Note: "the ortholog gene in P. horikoshii (PH1722) encodes a bifunctional isocitrate-homoisocitrate dehydrogenase (ec 1.1.1.286), supported by pmid:15845397, which have 0.37 similarity for PF0940. But PF0940 is annotated as the mono function of ec 1.1.1.85."

12. (R)-2,3-Dihydroxy-3-methylbutanoate:NADP+ oxidoreductase (isomerizing), EC 1.1.1.86
   NADP + (R)-2,3-Dihydroxy-3-methylbutanoate ⇌ NADPH + Proton (H+) + 3-Hydroxy-3-methyl-2-oxobutanoic acid  (cytosol)
   Genes: PF0936

13. (R)-2,3-Dihydroxy-3-methylpentanoate:NADP+ oxidoreductase (isomerizing), EC 1.1.1.86
   NADP + (R)-2,3-Dihydroxy-3-methylpentanoate ⇌ NADPH + Proton (H+) + (R)-3-Hydroxy-3-methyl-2-oxopentanoate  (cytosol)
   Genes: PF0936

14. (S)-2-Aceto-2-hydroxybutanoate:NADP+ oxidoreductase (isomerizing), EC 1.1.1.86, 5.4.99.3
   (S)-2-Aceto-2-hydroxybutanoate ⇌ (R)-3-Hydroxy-3-methyl-2-oxopentanoate  (cytosol)
   Genes: PF0936

15. (S)-2-Acetolactate methylmutase, EC 1.1.1.86, 5.4.99.3
   (S)-2-Acetolactate ⇌ 3-Hydroxy-3-methyl-2-oxobutanoic acid  (cytosol)
   Genes: PF0936

16. (R)-2,3-Dihydroxy-3-methylbutanoate hydro-lyase, EC 4.2.1.9
   (R)-2,3-Dihydroxy-3-methylbutanoate → H2O + 2-Oxoisovalerate (OxoIV)  (cytosol)
   Genes: PF0942

17. (R)-2,3-Dihydroxy-3-methylpentanoate hydro-lyase, EC 4.2.1.9
   (R)-2,3-Dihydroxy-3-methylpentanoate → H2O + (S)-3-Methyl-2-oxopentanoate (OxoIC)  (cytosol)
   Genes: PF0942

18. pyruvate:2-oxobutanoate acetaldehydetransferase (decarboxylating), EC 2.2.1.6
   Pyruvate (Pyr) + 2-Oxobutanoate → CO2 + (S)-2-Aceto-2-hydroxybutanoate  (cytosol)
   Genes: PF0935
   Note: "TPP-dependent enzymatic reaction (R00014+R04673)"

19. ADP-dependent isobutyrate CoA synthetase (ACS1-A, ACS5-A), EC 6.2.1.13
   ADP + Phosphate + Isobutyryl-CoA (ibcoa) → ATP + Coenzyme A (CoA) + 2-Methylpropanoate  (cytosol)
   Genes: PF1837 and (PF1838 or PF1540)
   Evidence: PMID 24669200

20. GDP-dependent isobutyrate CoA synthetase (ACS1-G, ACS5-G), EC 6.2.1.13
   Phosphate + GDP + Isobutyryl-CoA (ibcoa) → Coenzyme A (CoA) + GTP + 2-Methylpropanoate  (cytosol)
   Genes: PF1787 and (PF1838 or PF1540)
   Evidence: PMID 24669200

21. ADP-dependent Isovalerate:CoA synthetase (ACS2-A, ACS5-A), EC 6.2.1.13
   ADP + Phosphate + Isovaleryl-CoA (IvCoA) → ATP + Coenzyme A (CoA) + Isovalerate  (cytosol)
   Genes: PF1837 and (PF1838 or PF0532)
   Evidence: PMID 24669200

22. GDP-dependent Isovalerate:CoA synthetase (ACS2-G, ACS3-G, ACS5-G), EC 6.2.1.13
   Phosphate + GDP + Isovaleryl-CoA (IvCoA) → Coenzyme A (CoA) + GTP + Isovalerate  (cytosol)
   Genes: PF1787 and (PF1838 or PF0233 or PF0532)
   Evidence: PMID 24669200

23. ADP-dependent 2-Methylbutyrate:CoA synthetase (ACS2-A, ACS5-A), EC 6.2.1.13
   ADP + Phosphate + (S)-2-Methylbutanoyl-CoA (mbcoa) → ATP + Coenzyme A (CoA) + 2-Methylbutyrate  (cytosol)
   Genes: PF1837 and (PF1838 or PF0532)
   Evidence: PMID 24669200

24. GDP-dependent 2-Methylbutyrate:CoA synthetase (ACS2-G, ACS5-G), EC 6.2.1.13
   Phosphate + GDP + (S)-2-Methylbutanoyl-CoA (mbcoa) → Coenzyme A (CoA) + GTP + 2-Methylbutyrate  (cytosol)
   Genes: PF1787 and (PF1838 or PF0532)
   Evidence: PMID 24669200

Subsystem: "Branch-chain amino acids metabolism, Valine, leucine and isoleucine metabolism"